ccme_p (ZOROLOLO/Chroococcidiopsis_GEM): GDP-mannose biosynthesis
Organism: an organism or community that the file does not name
7 reactions and 2 genes.

- D-glucose-6-phosphate <=> D-fructose-6-phosphate in the cytosol. D-glucose-6-phosphate aldose-ketose-isomerase (EC 5.3.1.9), encoded by NZ_CP083761_1_4580.
- D-mannose-6-phosphate <=> D-fructose-6-phosphate in the cytosol. D-mannose-6-phosphate aldose-ketose-isomerase (EC 5.3.1.8), encoded by NZ_CP083761_1_163.
- beta-D-Glucose 6-phosphate <=> D-fructose-6-phosphate in the cytosol. beta-D-Glucose 6-phosphate ketol-isomerase (EC 5.3.1.9), encoded by NZ_CP083761_1_4580.
- GTP + D-Mannose1-phosphate => PPi + GDP-mannose in the cytosol. GTP:alpha-D-mannose-1-phosphate guanylyltransferase (EC 2.7.7.13), encoded by NZ_CP083761_1_163.
- D-glucose-6-phosphate <=> beta-D-Glucose 6-phosphate in the cytosol. alpha-D-Glucose 6-phosphate ketol-isomerase (EC 5.3.1.9), encoded by NZ_CP083761_1_4580.
- D-mannose-6-phosphate <=> 6-O-phosphonato-beta-D-fructofuranose in the cytosol. D-mannose-6-phosphate aldose-ketose-isomerase (EC 5.3.1.8), encoded by NZ_CP083761_1_163.
- 6-O-phosphonato-alpha-D-glucopyranose <=> 6-O-phosphonato-beta-D-fructofuranose in the cytosol. alpha-D-Glucose 6-phosphate ketol-isomerase (EC 5.3.1.9), encoded by NZ_CP083761_1_4580.